Brevundimonas-naejangsanensis (paromita98/RECONSTRUCTION-OF-GENOME-SCALE-METABOLIC-MODEL): Exchange and demand reactions
Organism: Brevundimonas naejangsanensis
154 reactions.

Boundary reactions, extracellular space, both ways: Phosphate; Mn2+; Zn2+; Co2+; fe3; Na+; H+; Ca2+; Cu2+; Fe2+; K+; Sulfate; Cl-; Mg; H2O; NH3; CO2; O2; Molybdate; Nitrate.

Boundary reactions, extracellular space, leaves the system: L-Glutamate; Heme; L-Lysine; L-Aspartate; L-Arginine; L-Glutamine; Ornithine; L-Histidine; L-Proline; L-Valine; L-Threonine; Ni2+; BET; L-Malate; Citrate; L-Methionine; Pyruvate; Glycolate; Acetate; L-Arabinose; Arsenite; Cd2+; chromate; Formate; Fumarate; Galactose; D-Glucose; Glucuronate; Glycine; L-Lactate; D-Mannose; PPi; Salicin; Succinate; D-Galacturonate; Xanthosine; L-Alanine; L-Asparagine; Choline; Deoxyguanosine; D-Lactate; Decanoate; ddca; Myristic acid; tetradecenoate; Palmitate; hexadecenoate; ocdca; octadecenoate; Hexanoate; octanoate; Hg2+; TRHL; Thiamin; Maltose; D-Fructose; L-Cysteine; Pb; CoA; L-Serine; Nicotinamide; Benzoate; GLUM; Taurine; Itaconate; D-Arabinose; Agmatine; Cytochrome c3+; Ubiquinol-8; Cytochrome c2+; Ubiquinone-8; NADP; mql7; Menaquinone 7; methymenaquinol 7; methylmenaquinone 7; Oxalate; GTP; Deoxycholate; Maltotridecaose-e0; Maltooctaose-e0; Maltohexaose-e0; Maltoundecaose-e0; starch (n=27, 3xalpha1-6, 23xalpha1-4)-e0; starch (n=19, 3xalpha1-6, 15xalpha1-4)-e0; Cholate; (5beta,7alpha,12alpha)-7,12-dihydroxy-3-oxocholan-24-oate; (3beta,5beta,7alpha,12alpha)-3,7,12-trihydroxycholan-24-oate; 5-Methylthio-D-ribose; Propionate; Urea; (R)-1,2-Propanediol; 1,2-Propanediol; Acetaldehyde; HCN; DMSO; Methyl sulfide; Ethanol; Formaldehyde; D-Glyceraldehyde; H2O2; H2S; H2; indol; Nitrous oxide; NO; Propanal; (CH3)3NO; MTTL; Methane; CO; Methanol; N2; hn; n-Butanol; Acetone; 1,3-Propanediol; Butyrate; 3-(1H-indol-3-yl)propanoate; Phenylpropanoate; Phloretate; L-Inositol; L-Isoleucine; L-Leucine; L-Phenylalanine; L-Tryptophan; L-Tyrosine; D-Ribose; 2-Oxoglutarate; Putrescine; Riboflavin; Cytidine.

Boundary reactions, cytosol, leaves the system: p-Cresol; Biomass.